Vancomycin resistance - Serratia sp. SCBI
KEGG pathway sers01502
Organism: Serratia sp. SCBI (Prokaryotes > Bacteria > Enterobacteria > Serratia)
Derived from the reference map by orthology, which does not show that the pathway is active here.
Only part of this genome's gene assignments is listed here.
Class: Human Diseases > Drug resistance: antimicrobial

## Genes
* mraY (SERRSCBI_03420): phospho-N-acetylmuramoyl-pentapeptide-transferase [K01000; EC 2.7.8.13]
* SERRSCBI_12955: alanine racemase [K01775; EC 5.1.1.1]
* alr (SERRSCBI_21330): alanine racemase [K01775; EC 5.1.1.1]
* ddl (SERRSCBI_03445): D-alanine--D-alanine ligase [K01921; EC 6.3.2.4]
* SERRSCBI_06345: D-alanine--D-alanine ligase [K01921; EC 6.3.2.4]
* murF (SERRSCBI_03415): UDP-N-acetylmuramoyl-tripeptide--D-alanyl-D-alanine ligase [K01929; EC 6.3.2.10]
* murG (SERRSCBI_03435): undecaprenyldiphospho-muramoylpentapeptide beta-N-acetylglucosaminyltransferase [K02563; EC 2.4.1.227]
